Organism: Saccharomyces cerevisiae
Category: Metabolite Pathway / Metabolic

Steps:
1. Hydrogen Ion + Glycerone phosphate + NADPH => NADP + Glycerol 3-phosphate
2. (2E)-Hexadecenoyl-CoA + Glycerol 3-phosphate => Coenzyme A + 1-palmitoylglycerol 3-phosphate; catalyst: Glycerol-3-phosphate O-acyltransferase (GPT2, SCT1)
3. Palmityl-CoA + 1-palmitoylglycerol 3-phosphate => Coenzyme A + PA(14:1(11Z)/14:1(9Z)); catalyst: oleoyl-CoA: lysophosphatidate acyltransferase (LOA1, ALE1, TGL4, SLC1, TGL5)
4. Transport: PA(14:1(11Z)/14:1(9Z)) [Mitochondrial Outer Membrane] => PA(14:1(11Z)/14:1(9Z)) [Inner Membrane]; transporter: Ups1/Mdm35p heterodimer (UPS1, MDM35)
5. Transport: PA(14:1(11Z)/14:1(9Z)) [Endoplasmic Reticulum] => PA(14:1(11Z)/14:1(9Z)) [Mitochondrial Outer Membrane]; transporter: ERMES COMPLEX (MMM1, MDM12, MDM10, MDM34)
6. PA(14:1(11Z)/14:1(9Z)) + Cytidine triphosphate + Hydrogen Ion => CDP-DG(14:1(11Z)/14:1(9Z)) + Pyrophosphate; catalyst: Phosphatidate cytidylyltransferase (CDS1, TAM41); EC 2.7.7.41
7. CDP-DG(14:1(11Z)/14:1(9Z)) + Glycerol 3-phosphate => Cytidine monophosphate + PGP(16:0/16:0) + Hydrogen Ion; catalyst: CDP-diacylglycerol--glycerol-3-phosphate 3-phosphatidyltransferase (PGS1); EC 2.7.8.5
8. Water + PGP(16:0/16:0) => PG(16:0/16:0) + Phosphate; catalyst: Phosphatidylglycerophosphatase GEP4, mitochondrial (GEP4); EC 3.1.3.27
9. PG(16:0/16:0) + CDP-DG(14:1(9Z)/26:1(11Z)) => Cytidine monophosphate + Hydrogen Ion + CL(14:1(11Z)/14:1(9Z)/14:1(9Z)/26:1(11Z)); catalyst: Cardiolipin synthase (CMP-forming) (CRD1); EC 2.7.8.41
10. CL(14:1(11Z)/14:1(9Z)/14:1(9Z)/26:1(11Z)) => CL(14:1(11Z)/14:1(9Z)/14:1(9Z)/26:1(11Z)) (the change is not specified)
11. CL(14:1(11Z)/14:1(9Z)/14:1(9Z)/26:1(11Z)) => 1-MLCL(0:0/16:0/16:0/16:0); catalyst: lipase Cldp1 (CENPK1137D_3078)
12. 1-MLCL(0:0/16:0/16:0/16:0) => 2-MLCL(16:0/16:0/16:0/0:0)
13. 2-MLCL(16:0/16:0/16:0/0:0) => 2-MLCL(16:0/16:0/16:0/0:0) (the change is not specified)
14. 2-MLCL(16:0/16:0/16:0/0:0) => CL(14:1(11Z)/14:1(9Z)/14:1(9Z)/26:1(11Z)); catalyst: transacylase Taz1p (CENPK1137D_1833)

Proteins:
Glycerol-3-phosphate O-acyltransferase 2 (GPT2, P36148); Glycerol-3-phosphate O-acyltransferase 1 (SCT1, P32784); acyl-CoA:lyso-phospholipid acyltransferase (ALE1, Q08548); Probable 1-acyl-sn-glycerol-3-phosphate acyltransferase (SLC1, P33333); Lipase 4 (TGL4, P36165); Lysophosphatidic acid:oleoyl-CoA acyltransferase 1 (LOA1, Q06508); Lipase 5 (TGL5, Q12043); CDP-diacylglycerol--glycerol-3-phosphate 3-phosphatidyltransferase (PGS1, P25578); Phosphatidate cytidylyltransferase, mitochondrial (TAM41, P53230); Phosphatidylglycerophosphatase GEP4, mitochondrial (GEP4, P38812); Protein UPS1, mitochondrial (UPS1, Q05776); Mitochondrial distribution and morphology protein 34 (MDM34, P53083); Phosphatidate cytidylyltransferase (CDS1, P38221); Mitochondrial distribution and morphology protein 35 (MDM35, O60200); Maintenance of mitochondrial morphology protein 1 (MMM1, P41800); Mitochondrial distribution and morphology protein 10 (MDM10, P18409); Mitochondrial distribution and morphology protein 12 (MDM12, Q92328); Cardiolipin synthase (CMP-forming) (CRD1, Q07560); lipase Cldp1 (CENPK1137D_3078, N1P9W4); transacylase Taz1p (CENPK1137D_1833, N1NWI7)

Metabolites:
(2E)-Hexadecenoyl-CoA; 1-MLCL(0:0/16:0/16:0/16:0); 1-palmitoylglycerol 3-phosphate; 2-MLCL(16:0/16:0/16:0/0:0); CDP-DG(14:1(11Z)/14:1(9Z)); CDP-DG(14:1(9Z)/26:1(11Z)); CL(14:1(11Z)/14:1(9Z)/14:1(9Z)/26:1(11Z)); Coenzyme A; Cytidine monophosphate; Cytidine triphosphate; Glycerol 3-phosphate; Glycerone phosphate; Hydrogen Ion; NADP; NADPH; PA(14:1(11Z)/14:1(9Z)); PG(16:0/16:0); PGP(16:0/16:0); Palmityl-CoA; Phosphate; Pyrophosphate; Water

Description:
The biosynthesis of cardiolipin (CL) begins in the endoplasmic reticulum. Glycerone phosphate interacts with an NADPH resulting in the release of NADP and glycerol 3-phosphate. Glycerol 3-phosphate reacts with glycerol-3-phosphate O-acyltransferase resulting in the release of 1-acyl-sn-glycerol 3-phosphate (lysophosphatidic acid or LysoPA). The resulting compound reacts with an acyl-CoA via lysophosphatidate acyltransferase, resulting in the release of a phosphatidic acid (PA or 1,2-diacyl-sn-glycerol 3-phosphate). Phosphatidic acid is transported to the mitochondrial outer membrane. Once in, it gets transported into the mitochondrial inner membrane. The phosphatidic acid reacts with cytidine triphosphate through a phosphatidate cytidyltransferase resulting in the release of a CDP-diacylglycerol (CDP-DG). The resulting compound reacts with a glycerol 3-phosphate through a CDP-diacylglycerol-glycerol-3-phosphate 3-phosphatidyltransferase resulting in the release of cytidine monophosphate and phosphatidylglycerophosphate (PGP). PGP reacts with phosphatidylglycerophosphatase GEP4 resulting in the release of phosphatidylglycerol (PG). PG reacts with a CDP-DG through a cardiolipin synthase resulting in the release of CL and cytidine monophosphate. Cardiolipin remodelling begins with the removal of an acyl chain to form 1-monolysocardiolipin (1-MLCL) via the lipase Cld1p. This is followed by the enzyme Taz1p transferring an acyl chain from a phospholipid (e.g. phosphatidylcholine) to reform cardiolipin.

References:
PMID 8196651, PMID 7961476, PMID 15210723, PMID 7476212, PMID 8789261, PMID 9169874, PMID 11544256, PMID 8196765, PMID 24374639, PMID 7608137, PMID 1332308, PMID 8972579, PMID 8203164

Pathway: Cardiolipin Biosynthesis CL(14:1(11Z)/14:1(9Z)/14:1(9Z)/26:1(11Z)) (SMP0008678, PW009536)